A KEGG organism pathway
Organism: Corynebacterium ulcerans 210932 (Prokaryotes > Bacteria > Actinomycetota > Corynebacterium)
Genes are placed on KEGG's reference pathway by orthology. The organism may not use every step.

Reaction sequence 1
1) alpha-D-Glucose => alpha-D-Glucose 6-phosphate. ATP + alpha-D-Glucose <=> ADP + alpha-D-Glucose 6-phosphate (R01786, EC 2.7.1.2). Catalysed by glucokinase: nanK (Cul210932_2284), glk (Cul210932_1605). Alternatively: Polyphosphate + alpha-D-Glucose <=> Polyphosphate + alpha-D-Glucose 6-phosphate (R02189, EC 2.7.1.63). Catalysed by polyphosphate glucokinase: ppgK (Cul210932_1384).
2) alpha-D-Glucose 6-phosphate <=> D-Fructose 6-phosphate (R13199, EC 5.3.1.9). Catalysed by glucose-6-phosphate isomerase: pgi (Cul210932_0718).
3) D-Fructose 6-phosphate => D-Fructose 1,6-bisphosphate. ATP + D-Fructose 6-phosphate <=> ADP + D-Fructose 1,6-bisphosphate (R00756, EC 2.7.1.11). Catalysed by ATP-dependent phosphofructokinase / diphosphate-dependent phosphofructokinase: pfkA (Cul210932_0970).
4) D-Fructose 1,6-bisphosphate <=> Glycerone phosphate + D-Glyceraldehyde 3-phosphate (R01068, EC 4.1.2.13). Catalysed by fructose-bisphosphate aldolase, class II: fbaA (Cul210932_2069).
5) Glycerone phosphate <=> D-Glyceraldehyde 3-phosphate. D-Glyceraldehyde 3-phosphate <=> Glycerone phosphate (R01015, EC 5.3.1.1). Catalysed by triosephosphate isomerase (TIM): tpiA (Cul210932_1273).
6) D-Glyceraldehyde 3-phosphate <=> 3-Phospho-D-glyceroyl phosphate. D-Glyceraldehyde 3-phosphate + Orthophosphate + NAD+ <=> 3-Phospho-D-glyceroyl phosphate + NADH + H+ (R01061, EC 1.2.1.12). Catalysed by glyceraldehyde 3-phosphate dehydrogenase (phosphorylating): gapA (Cul210932_1275), gap (Cul210932_0773).
7) 3-Phospho-D-glyceroyl phosphate <=> 3-Phospho-D-glycerate. ATP + 3-Phospho-D-glycerate <=> ADP + 3-Phospho-D-glyceroyl phosphate (R01512, EC 2.7.2.3). Catalysed by phosphoglycerate kinase: pgk (Cul210932_1274).
8) 3-Phospho-D-glycerate <=> 2-Phospho-D-glycerate. 2-Phospho-D-glycerate <=> 3-Phospho-D-glycerate (R01518, EC 5.4.2.11). Catalysed by 2,3-bisphosphoglycerate-dependent phosphoglycerate mutase: gpmA (Cul210932_0317).
9) 2-Phospho-D-glycerate <=> Phosphoenolpyruvate. 2-Phospho-D-glycerate <=> Phosphoenolpyruvate + H2O (R00658, EC 4.2.1.11). Catalysed by enolase 1/2/3: eno (Cul210932_0796).
10) Phosphoenolpyruvate => Pyruvate. ATP + Pyruvate <=> ADP + Phosphoenolpyruvate (R00200, EC 2.7.1.40). Catalysed by pyruvate kinase: pyk (Cul210932_1537).

Reaction sequence 2
1) Oxaloacetate => Phosphoenolpyruvate. GTP + Oxaloacetate <=> GDP + Phosphoenolpyruvate + CO2 (R00431, EC 4.1.1.32). Catalysed by phosphoenolpyruvate carboxykinase (GTP): pckG (Cul210932_2156). Alternatively: ITP + Oxaloacetate <=> IDP + Phosphoenolpyruvate + CO2 (R00726, EC 4.1.1.32). Catalysed by phosphoenolpyruvate carboxykinase (GTP): pckG.
2) Phosphoenolpyruvate <=> 2-Phospho-D-glycerate. Reaction R00658 (eno), as in step 9 of reaction sequence 1.
3) 2-Phospho-D-glycerate <=> 3-Phospho-D-glycerate. Reaction R01518 (gpmA), as in step 8 of reaction sequence 1.
4) 3-Phospho-D-glycerate <=> 3-Phospho-D-glyceroyl phosphate. Reaction R01512 (pgk), as in step 7 of reaction sequence 1.
5) 3-Phospho-D-glyceroyl phosphate <=> D-Glyceraldehyde 3-phosphate. Reaction R01061 (gapA, gap), as in step 6 of reaction sequence 1.
6) D-Glyceraldehyde 3-phosphate <=> Glycerone phosphate. Reaction R01015 (tpiA), as in step 5 of reaction sequence 1.
7) Glycerone phosphate + D-Glyceraldehyde 3-phosphate <=> D-Fructose 1,6-bisphosphate. Reaction R01068 (fbaA), as in step 4 of reaction sequence 1.
8) D-Fructose 1,6-bisphosphate => D-Fructose 6-phosphate. D-Fructose 1,6-bisphosphate + H2O <=> D-Fructose 6-phosphate + Orthophosphate (R00762, EC 3.1.3.11). Catalysed by fructose-1,6-bisphosphatase II: glpX (Cul210932_0823).

Reaction sequence 3
1) Pyruvate + Thiamin diphosphate => 2-(alpha-Hydroxyethyl)thiamine diphosphate. Pyruvate + Thiamin diphosphate <=> 2-(alpha-Hydroxyethyl)thiamine diphosphate + CO2 (R00014, EC 1.2.4.1). Catalysed by pyruvate dehydrogenase E1 component: aceE (Cul210932_1671).
2) 2-(alpha-Hydroxyethyl)thiamine diphosphate + Enzyme N6-(lipoyl)lysine <=> [Dihydrolipoyllysine-residue acetyltransferase] S-acetyldihydrolipoyllysine + Thiamin diphosphate (R03270, EC 1.2.4.1). Catalysed by pyruvate dehydrogenase E1 component: aceE.
3) [Dihydrolipoyllysine-residue acetyltransferase] S-acetyldihydrolipoyllysine <=> Acetyl-CoA + Enzyme N6-(dihydrolipoyl)lysine. Acetyl-CoA + Enzyme N6-(dihydrolipoyl)lysine <=> CoA + [Dihydrolipoyllysine-residue acetyltransferase] S-acetyldihydrolipoyllysine (R02569, EC 2.3.1.12). Catalysed by pyruvate dehydrogenase E2 component (dihydrolipoyllysine-residue acetyltransferase): aceF (Cul210932_1624).
  Alternative to steps 1-3: Pyruvate => Acetyl-CoA. Pyruvate + CoA + NAD+ <=> Acetyl-CoA + CO2 + NADH + H+ (R00209, EC 1.2.1.104). Catalysed by pyruvate dehydrogenase E1 component: aceE; dihydrolipoyl dehydrogenase: lpd (Cul210932_0297); pyruvate dehydrogenase E2 component (dihydrolipoyllysine-residue acetyltransferase): aceF.
4) Enzyme N6-(dihydrolipoyl)lysine <=> Enzyme N6-(lipoyl)lysine. Enzyme N6-(dihydrolipoyl)lysine + NAD+ <=> Enzyme N6-(lipoyl)lysine + NADH + H+ (R07618, EC 1.8.1.4). Catalysed by dihydrolipoyl dehydrogenase: lpd.

Further reactions
  alpha-D-Glucose <=> beta-D-Glucose (R01602, EC 5.1.3.3). Catalysed by aldose 1-epimerase: yihR (Cul210932_0894).
  beta-D-Glucose => beta-D-Glucose 6-phosphate. ATP + beta-D-Glucose <=> ADP + beta-D-Glucose 6-phosphate (R01600, EC 2.7.1.2). Catalysed by glucokinase: nanK, glk.
  beta-D-Glucose => beta-D-Glucose 6-phosphate. Polyphosphate + beta-D-Glucose <=> Polyphosphate + beta-D-Glucose 6-phosphate (R02187, EC 2.7.1.63). Catalysed by polyphosphate glucokinase: ppgK.
  alpha-D-Glucose 6-phosphate <=> beta-D-Glucose 6-phosphate (R02739, EC 5.1.3.15, 5.3.1.9). Catalysed by glucose-6-phosphate 1-epimerase: Cul210932_2302; glucose-6-phosphate isomerase: pgi.
  alpha-D-Glucose 6-phosphate <=> beta-D-Fructose 6-phosphate (R02740, EC 5.3.1.9). Catalysed by glucose-6-phosphate isomerase: pgi.
  D-Fructose 6-phosphate <=> D-Fructose 1,6-bisphosphate. Diphosphate + D-Fructose 6-phosphate <=> Orthophosphate + D-Fructose 1,6-bisphosphate (R00764, EC 2.7.1.90). Catalysed by ATP-dependent phosphofructokinase / diphosphate-dependent phosphofructokinase: pfkA.
  Acetaldehyde <=> Acetate. Acetaldehyde + NADP+ + H2O <=> Acetate + NADPH + H+ (R00711, EC 1.2.1.-). Catalysed by aldehyde dehydrogenase: aldH (Cul210932_2103).
  (S)-Lactate <=> Pyruvate. (S)-Lactate + NAD+ <=> Pyruvate + NADH + H+ (R00703, EC 1.1.1.27). Catalysed by L-lactate dehydrogenase: ldh2 (Cul210932_2203), ldh1 (Cul210932_0361).
  Ethanol <=> Acetaldehyde. Ethanol + NAD+ <=> Acetaldehyde + NADH + H+ (R00754, EC 1.1.1.1). Catalysed by alcohol dehydrogenase, propanol-preferring: adhA (Cul210932_2102).
  D-Glucose 1-phosphate <=> alpha-D-Glucose 6-phosphate (R00959, EC 5.4.2.2). Catalysed by phosphoglucomutase: pgm (Cul210932_1872).
  D-Glucose => alpha-D-Glucose 6-phosphate. Protein N(pi)-phospho-L-histidine + D-Glucose <=> Protein histidine + alpha-D-Glucose 6-phosphate (R02738, EC 2.7.1.199). Catalysed by sugar PTS system EIIA component: nagE2 (Cul210932_0183).
  Salicin => Salicin 6-phosphate. Protein N(pi)-phospho-L-histidine + Salicin <=> Protein histidine + Salicin 6-phosphate (R04394, EC 2.7.1.-). Catalysed by sugar PTS system EIIA component: nagE2.
  Arbutin => Arbutin 6-phosphate. Protein N(pi)-phospho-L-histidine + Arbutin <=> Protein histidine + Arbutin 6-phosphate (R05132, EC 2.7.1.-). Catalysed by sugar PTS system EIIA component: nagE2.

This pathway is Glycolysis / Gluconeogenesis - Corynebacterium ulcerans 210932.
KEGG pathway cun00010
Class: Metabolism > Carbohydrate metabolism

Modules complete in this genome
  Glycolysis, core module involving three-carbon compounds (M00002)
  Gluconeogenesis, oxaloacetate => fructose-6P (M00003)
  Glycolysis (Embden-Meyerhof pathway), glucose => pyruvate (M00001)
  Pyruvate oxidation, pyruvate => acetyl-CoA (M00307)
